Glycine, serine and threonine metabolism in Lactiplantibacillus plantarum
Subsystem of Lactobacillus plantarum strain WLPL04 (Tjmoutinho/Lactobacillus), a genome-scale metabolic model of Lactiplantibacillus plantarum. It holds 21 reactions and 28 genes.
The model file names no subsystems; reactions are grouped by the subsystem or pathway that their identifiers have in BiGG, VMH, KEGG or MetaCyc, so a group may be only a fragment of its pathway.

1. ATP:L-aspartate 4-phosphotransferase, EC 2.7.2.4
   ATP + L-Aspartate <=> ADP + 4-Phospho-L-aspartate  (cytosol)
   Genes: (1590_._156_._peg_._2133 or 1590_._156_._peg_._2662) or 1590_._156_._peg_._2165

2. L-Aspartate-4-semialdehyde:NADP+ oxidoreductase (phosphorylating), EC 1.2.1.11
   NADPH + H+ + 4-Phospho-L-aspartate => NADP + Phosphate + L-Aspartate4-semialdehyde  (cytosol)
   Genes: 1590_._156_._peg_._1214 or 1590_._156_._peg_._1214

3. L-Homoserine:NAD+ oxidoreductase, EC 1.1.1.3
   NAD + L-Homoserine <=> NADH + H+ + L-Aspartate4-semialdehyde  (cytosol)
   Genes: (1590_._156_._peg_._1242 or 1590_._156_._peg_._2267) or (1590_._156_._peg_._1242 or 1590_._156_._peg_._2267)

4. L-Homoserine:NADP+ oxidoreductase, EC 1.1.1.3
   NADP + L-Homoserine <=> NADPH + H+ + L-Aspartate4-semialdehyde  (cytosol)
   Genes: (1590_._156_._peg_._1242 or 1590_._156_._peg_._2267) or (1590_._156_._peg_._1242 or 1590_._156_._peg_._2267)

5. ATP:(R)-glycerate 3-phosphotransferase, EC 2.7.1.31
   ATP + Glycerate <=> ADP + H+ + 3-Phosphoglycerate  (cytosol)
   Genes: 1590_._156_._peg_._1964

6. 3-Phospho-D-glycerate:NAD+ 2-oxidoreductase, EC 1.1.1.95
   NAD + 3-Phosphoglycerate <=> NADH + H+ + 3-Phosphonooxypyruvate  (cytosol)
   Genes: 1590_._156_._peg_._1044 or 1590_._156_._peg_._418

7. 3-Phosphoserine:2-oxoglutarate aminotransferase, EC 2.6.1.52
   2-Oxoglutarate + phosphoserine <=> L-Glutamate + 3-Phosphonooxypyruvate  (cytosol)
   Genes: 1590_._156_._peg_._419

8. D-Glycerate:NADP+ 2-oxidoreductase, EC 1.1.1.79, 1.1.1.81
   NADP + Glycerate <=> NADPH + H+ + Hydroxypyruvate  (cytosol)
   Genes: 1590_._156_._peg_._1368 or 1590_._156_._peg_._1368

9. D-Glycerate:NAD+ 2-oxidoreductase, EC 1.1.1.26, 1.1.1.29, 1.1.1.81
   NAD + Glycerate <=> NADH + H+ + Hydroxypyruvate  (cytosol)
   Genes: 1590_._156_._peg_._1368 or 1590_._156_._peg_._1368 or 1590_._156_._peg_._1368

10. ATP:L-homoserine O-phosphotransferase, EC 2.7.1.39
   ATP + L-Homoserine <=> ADP + H+ + O-Phospho-L-homoserine  (cytosol)
   Genes: 1590_._156_._peg_._2268

11. O-phospho-L-homoserine phosphate-lyase (adding water;L-threonine-forming), EC 4.2.3.1, 4.2.99.2
   H2O + O-Phospho-L-homoserine => Phosphate + L-Threonine  (cytosol)
   Genes: 1590_._156_._peg_._1071

12. L-Arginine:glycine amidinotransferase, EC 2.1.4.1
   Glycine + L-Arginine <=> Ornithine + Glycocyamine  (cytosol)
   Genes: 1590_._156_._peg_._177

13. rxn12191, EC 1.1.1.-, 1.1.1.1
   NADP + Choline <=> NADPH + H+ + Betaine aldehyde  (cytosol)
   Genes: 1590_._156_._peg_._1642 or 1590_._156_._peg_._224 or 1590_._156_._peg_._2446 or 1590_._156_._peg_._525 or 1590_._156_._peg_._591

14. choline dehydrogenase, EC 1.1.1.1
   NAD + Choline <=> NADH + H+ + Betaine aldehyde  (cytosol)
   Genes: 1590_._156_._peg_._1642 or 1590_._156_._peg_._224 or 1590_._156_._peg_._2446 or 1590_._156_._peg_._525 or 1590_._156_._peg_._591

15. L-cystathionine cysteine-lyase (deaminating; 2-oxobutanoate-forming), EC 4.4.1.1
   H2O + Cystathionine => NH3 + L-Cysteine + 2-Oxobutyrate  (cytosol)
   Genes: 1590_._156_._peg_._458

16. L-serine hydro-lyase (adding hydrogen sulfide, L-cysteine-forming), EC 4.2.1.22
   L-Serine + H+ + H2S <=> H2O + L-Cysteine  (cytosol)
   Genes: 1590_._156_._peg_._459

17. D-serine ammonia-lyase, EC 4.3.1.18
   D-Serine => NH3 + Pyruvate  (cytosol)
   Genes: 1590_._156_._peg_._1056

18. L-serine ammonia-lyase, EC 4.2.1.13, 4.3.1.17, 4.3.1.19
   L-Serine => NH3 + Pyruvate  (cytosol)
   Genes: 1590_._156_._peg_._2191 and 1590_._156_._peg_._2192

19. 5,10-Methylenetetrahydrofolate:glycine hydroxymethyltransferase, EC 2.1.2.1
   H2O + Glycine + 5-10-Methylenetetrahydrofolate <=> L-Serine + Tetrahydrofolate  (cytosol)
   Genes: 1590_._156_._peg_._2070

20. L-serine hydro-lyase [adding 1-C-(indol-3-yl)glycerol 3-phosphate; L-tryptophan and glyceraldehyde-3-phosphate-forming], EC 4.2.1.20
   L-Serine + Indoleglycerol phosphate => H2O + L-Tryptophan + Glyceraldehyde3-phosphate  (cytosol)
   Genes: 1590_._156_._peg_._584 and 1590_._156_._peg_._585

21. S-aminomethyldihydrolipoylprotein:(6S)-tetrahydrofolate aminomethyltransferase (ammonia-forming), EC 2.1.2.10
   Tetrahydrofolate + S-Aminomethyldihydrolipoylprotein => NH3 + 5-10-Methylenetetrahydrofolate + Dihydrolipolprotein  (cytosol)
   Genes: 1590_._156_._peg_._1105